Latilactobacillus_sakei_ELA214391_testmultiplegenomes (TheMEMOLab/SalmonMicrobialGenomeAtlas_SMGA): Propanoate metabolism
Organism: Latilactobacillus sakei
4 reactions and 8 genes.
The model file names no subsystems; reactions are grouped by the subsystem or pathway that their identifiers have in BiGG, VMH, KEGG or MetaCyc, so a group may be only a fragment of its pathway.

1. glycerone phosphate phosphate lyase methylglyoxal forming (R_rxn00748), EC 4.2.3.3
   Dihydroxyacetone phosphate → Phosphate + Methylglyoxal  (cytosol)
   Genes: Latilactobacillus_sakei_ELA214391__testmultiplegenomes.RAST.CDS.1212

2. Propane 1 3 diol NAD plus 1 oxidoreductase (R_rxn01710), EC 1.1.1.1, 1.1.1.202
   H+ + NADH + Propanal ⇌ NAD+ + 1-Propanol  (cytosol)
   Genes: Latilactobacillus_sakei_ELA214391__testmultiplegenomes.RAST.CDS.409 or Latilactobacillus_sakei_ELA214391__testmultiplegenomes.RAST.CDS.570 or Latilactobacillus_sakei_ELA214391__testmultiplegenomes.RAST.CDS.1818 or Latilactobacillus_sakei_ELA214391__testmultiplegenomes.RAST.CDS.293 or Latilactobacillus_sakei_ELA214391__testmultiplegenomes.RAST.CDS.985

3. propanoyl CoA formate C propanoyltransferase (R_rxn04794), EC 2.3.1.-, 2.3.1.54
   CoA + 2-Oxobutanoate ⇌ Formate + Propanoyl-CoA  (cytosol)
   Genes: Latilactobacillus_sakei_ELA214391__testmultiplegenomes.RAST.CDS.1033

4. propanoyl CoA phosphate propanoyltransferase (R_rxn00670), EC 2.3.1.-, 2.3.1.222, 2.3.1.8
   Phosphate + Propanoyl-CoA ⇌ CoA + Propanoyl phosphate  (cytosol)
   Genes: Latilactobacillus_sakei_ELA214391__testmultiplegenomes.RAST.CDS.1454